Nitrogen metabolism - Staphylococcus aureus subsp. aureus ST228/15532 (MRSA)
KEGG pathway sauk00910
Organism: Staphylococcus aureus subsp. aureus ST228/15532 (MRSA) (Prokaryotes > Bacteria > Bacilli > Staphylococcus)
Projected from a reference pathway through KEGG orthologs, so not all of it need apply to this organism.
Class: Metabolism > Energy metabolism

[Dissimilatory nitrate reduction, nitrate => ammonia (module M00530, partly present)]
Step 1: Nitrate => Nitrite. Nitrite + Acceptor + H2O <=> Nitrate + Reduced acceptor (R00798, EC 1.7.99.-). Catalysed by nitrate reductase / nitrite oxidoreductase, alpha subunit: narG (SAI3T3_1017760); nitrate reductase / nitrite oxidoreductase, beta subunit: narH (SAI3T3_1017750); nitrate reductase gamma subunit: narI (SAI3T3_1017730). Alternatively: Nitrate + Hydroquinone <=> Nitrite + Quinone + H2O (R09497, EC 1.7.5.1). Catalysed by nitrate reductase / nitrite oxidoreductase, alpha subunit: narG; nitrate reductase / nitrite oxidoreductase, beta subunit: narH; nitrate reductase gamma subunit: narI.
Step 2: Nitrite => Ammonia. Ammonia + 3 NAD+ + 2 H2O <=> Nitrite + 3 NADH + 3 H+ (R00787, EC 1.7.1.4). Catalysed by nitrite reductase [NAD(P)H] large subunit: SAI3T3_1017780.

[Further reactions]
  Nitrite => Ammonia. Ammonia + 3 NADP+ + 2 H2O <=> Nitrite + 3 NADPH + 3 H+ (R00789, EC 1.7.1.4). Catalysed by nitrite reductase [NAD(P)H] large subunit: SAI3T3_1017780.
  Carbamoyl phosphate => Carbamate. ATP + Carbamate <=> ADP + Carbamoyl phosphate (R01395, EC 2.7.2.2). Catalysed by carbamate kinase: SAI3T3_1008310, arcC2 (SAI3T3_1019690).
  Ammonia => L-Glutamine. ATP + L-Glutamate + Ammonia <=> ADP + Orthophosphate + L-Glutamine (R00253, EC 6.3.1.2). Catalysed by glutamine synthetase: glnA (SAI3T3_1009440).
  L-Glutamate <=> Ammonia. L-Glutamate + NAD+ + H2O <=> 2-Oxoglutarate + Ammonia + NADH + H+ (R00243, EC 1.4.1.2). Catalysed by glutamate dehydrogenase: gudB (SAI3T3_1006700).
  L-Glutamate <=> Ammonia. L-Glutamate + NADP+ + H2O <=> 2-Oxoglutarate + Ammonia + NADPH + H+ (R00248, EC 1.4.1.13). Catalysed by glutamate synthase (NADPH) large chain: gltB (SAI3T3_1003450); glutamate synthase (NADPH) small chain: gltD (SAI3T3_1003460).
  L-Glutamine => L-Glutamate. 2 L-Glutamate + NADP+ <=> L-Glutamine + 2-Oxoglutarate + NADPH + H+ (R00114, EC 1.4.1.13). Catalysed by glutamate synthase (NADPH) large chain: gltB; glutamate synthase (NADPH) small chain: gltD.
  2-Nitropropane => Nitrite. Ethylnitronate + Oxygen + Reduced FMN <=> Acetaldehyde + Nitrite + FMN + H2O (R00025, EC 1.13.12.16). Catalysed by nitronate monooxygenase: SAI3T3_1006470.
